Organism: Saccharomyces cerevisiae S288C
Source: YMDB

## Proteins
Probable 1-acyl-sn-glycerol-3-phosphate acyltransferase (SLC1, YDL052C, P33333); Glycerol-3-phosphate O-acyltransferase 1 (GPT1, YBL011W, P32784); Glycerol-3-phosphate O-acyltransferase 2 (GPT2, YKR067W, P36148); Lysophospholipid acyltransferase (ALE1, YOR175C, Q08548); CDP-diacylglycerol--glycerol-3-phosphate 3-phosphatidyltransferase (PGS1, YCL004W, P25578); Phosphatidate cytidylyltransferase (CDS1, YBR029C, P38221); Cardiolipin synthase (CRD1, YDL142C, Q07560); Lipase 5 (TGL5, YOR081C, Q12043); Lipase 4 (TGL4, YKR089C, P36165); Phosphatidylglycerophosphatase GEP4, mitochondrial (GEP4, YHR100C, P38812); Taz1p (N1NWI7); Cld1p (N1P9W4); Mitochondrial distribution and morphology protein 35 (MDM35, YKL053C-A, O60200); Mitochondrial distribution and morphology protein 10 (MDM10, YAL010C, P18409); Maintenance of mitochondrial morphology protein 1 (MMM1, YLL006W, P41800); Mitochondrial distribution and morphology protein 34 (MDM34, YGL219C, P53083); Phosphatidate cytidylyltransferase, mitochondrial (TAM41, YGR046W, P53230); Protein UPS1, mitochondrial (UPS1, YLR193C, Q05776); Lysophosphatidic acid:oleoyl-CoA acyltransferase 1 (LOA1, YPR139C, Q06508); Mitochondrial distribution and morphology protein 12 (MDM12, YOL009C, Q92328)

## Metabolites
Coenzyme A; Glycerol 3-phosphate; Pyrophosphate; LPA(16:0/0:0); Cytidine triphosphate; Palmityl-CoA; Dihydroxyacetone phosphate; Cytidine monophosphate; NADPH; NADP; hexadec-2-enoyl-CoA; palmitoyl-CoA; hydron; water; phosphate; PA(16:0/16:1(9Z)); CL(12:0/15:1(9Z)/16:0/25:1(11Z)); 1-MLCL(0:0/12:0/15:1(9Z)/16:0); 2-MLCL(12:0/15:1(9Z)/16:0/0:0); CDP-DG(12:0/15:1(9Z)); CDP-DG(16:0/25:1(11Z)); PA(12:0/15:1(9Z)); PGP(16:0/16:0); PG(16:0/16:0); Glycerone phosphate

## Reactions of these enzymes among the pathway's metabolites
1. PA(12:0/15:1(9Z)) + Hydrogen Ion + Cytidine triphosphate => Pyrophosphate + CDP-DG(12:0/15:1(9Z)); enzyme: Phosphatidate cytidylyltransferase (CDS1), Phosphatidate cytidylyltransferase, mitochondrial (TAM41)
2. CDP-DG(12:0/15:1(9Z)) + Glycerol 3-phosphate => PGP(16:0/16:0) + Hydrogen Ion + Cytidine monophosphate; enzyme: CDP-diacylglycerol--glycerol-3-phosphate 3-phosphatidyltransferase (PGS1)
3. PGP(16:0/16:0) + water => phosphate + PG(16:0/16:0); enzyme: Phosphatidylglycerophosphatase GEP4, mitochondrial (GEP4)
4. PG(16:0/16:0) + CDP-DG(16:0/25:1(11Z)) => Cytidine monophosphate + Hydrogen Ion + CL(12:0/15:1(9Z)/16:0/25:1(11Z)); enzyme: Cardiolipin synthase (CRD1)
5. CL(12:0/15:1(9Z)/16:0/25:1(11Z)) => 1-MLCL(0:0/12:0/15:1(9Z)/16:0); enzyme: Cld1p (N1P9W4)
6. 2-MLCL(12:0/15:1(9Z)/16:0/0:0) => CL(12:0/15:1(9Z)/16:0/25:1(11Z)); enzyme: Taz1p (N1NWI7)

Pathway: Cardiolipin Biosynthesis CL(12:0/15:1(9Z)/16:0/25:1(11Z)) (PW007083)